Organism: Homo sapiens
Category: Metabolite Pathway / Metabolic

Description
A triglyceride (TG, triacylglycerol, TAG, or triacylglyceride) is an ester derived from glycerol and three fatty acids. Triglycerides are the main constituents of body fat in humans and other animals, as well as vegetable fat. They are also present in the blood to enable the bidirectional transference of adipose fat and blood glucose from the liver, and are a major component of human skin oils. (Wikipedia) De novo biosynthesis of triglycerides is also known as the phosphatidic acid pathway, and it is mainly associated with the liver and adipose tissue. All membrane-localized enzymes are coloured dark green in the image. First, dihydroxyacetone phosphate (or glycerone phosphate) from glycolysis is used by the cytosolic enzyme glycerol-3-phosphate dehydrogenase [NAD(+)] to synthesize sn-glycerol 3-phosphate. Second, the mitochondrial outer membrane enzyme glycerol-3-phosphate acyltransferase esterifies an acyl-group to the sn-1 position of sn-glycerol 3-phosphate to form 1-acyl-sn-glycerol 3-phosphate (lysophosphatidic acid or LPA). The next three steps are localized to the endoplasmic reticulum membrane. The enzyme 1-acyl-sn-glycerol-3-phosphate acyltransferase converts LPA into phosphatidic acid (1,2-diacyl-sn-glycerol 3-phosphate) by esterifying an acyl-group to the sn-2 position of the glycerol backbone. Next, magnesium-dependent phosphatidate phosphatase catalyzes the conversion of phosphatidic acid into diacylglycerol. Last, the enzyme diacylglycerol O-acyltransferase synthesizes triacylglycerol from diacylglycerol and a fatty acyl-CoA.

Steps
1. NADH + Dihydroxyacetone phosphate + Hydrogen Ion => NAD + Glycerol 3-phosphate; catalyst: Glycerol-3-phosphate dehydrogenase [NAD(+)], cytoplasmic (GPD1)
2. Eicosanoyl-CoA + Glycerol 3-phosphate => Coenzyme A + LPA(20:0/0:0); catalyst: Glycerol-3-phosphate acyltransferase 1, mitochondrial (GPAM)
3. LPA(20:0/0:0) + Tetradecanoyl-CoA => Coenzyme A + PA(20:0/14:0); catalyst: 1-acyl-sn-glycerol-3-phosphate acyltransferase alpha (AGPAT1)
4. Water + PA(20:0/14:0) => DG(20:0/14:0/0:0) + Phosphate; catalyst: Phosphatidate phosphatase LPIN1 (LPIN1)
5. DG(20:0/14:0/0:0) + Eicosatetraenoyl-CoA => Coenzyme A + TG(20:0/14:0/20:4(8Z,11Z,14Z,17Z)); catalyst: Diacylglycerol O-acyltransferase 1 (DGAT1)

Linked pathways
Glycolysis via Dihydroxyacetone phosphate

Proteins
Glycerol-3-phosphate acyltransferase 1, mitochondrial (GPAM, Q9HCL2); Glycerol-3-phosphate dehydrogenase [NAD(+)], cytoplasmic (GPD1, P21695); 1-acyl-sn-glycerol-3-phosphate acyltransferase alpha (AGPAT1, Q99943); Diacylglycerol O-acyltransferase 1 (DGAT1, O75907); Phosphatidate phosphatase LPIN1 (LPIN1, Q14693)

Metabolites
Coenzyme A; DG(20:0/14:0/0:0); Dihydroxyacetone phosphate; Eicosanoyl-CoA; Eicosatetraenoyl-CoA; Glycerol 3-phosphate; Hydrogen Ion; LPA(20:0/0:0); NAD; NADH; PA(20:0/14:0); Phosphate; TG(20:0/14:0/20:4(8Z,11Z,14Z,17Z)); Tetradecanoyl-CoA; Water

References
PMID 18238778, PMID 21873652, PMID 16214399, PMID 8944226, PMID 24549054, PMID 7772607, PMID 14702039, PMID 17974005

Pathway: De Novo Triacylglycerol Biosynthesis TG(20:0/14:0/20:4(8Z,11Z,14Z,17Z)) (SMP0018882, PW019757)